ammonia assimilation cycle III in an organism or community that the file does not name
Subsystem of MGYG000313469.gff (ParkinsonLab/ChickenGIT_modeling), a genome-scale metabolic model of an organism or community that the file does not name. It holds 3 reactions and 1 gene.

1. L-Glutamate:ammonia ligase (ADP-forming) (rxn00187_c0), EC 6.3.1.2
   ATP + NH3 + L-Glutamate -> ADP + Phosphate + H+ + L-Glutamine  (cytosol)
   Genes: MGYG000313469_32_5758_7824

2. glutamine synthetase, putative (rxn31278_c0), EC 6.3.1.2
   ATP + NH3 + Undecaprenyl-diphospho-N-acetylmuramoyl-(N-acetylglucosamine)-L-alanyl-D-glutamyl-L-lysyl-D-alanyl-D-alanine -> ADP + Phosphate + H+ + Undecaprenyl-diphospho-N-acetylmuramoyl-(N-acetylglucosamine)-L-alanyl-D-glutaminyl-L-lysyl-D-alanyl-D-alanine  (cytosol)
   Genes: MGYG000313469_32_5758_7824

3. glutamine synthetase, putative (rxn31279_c0), EC 6.3.1.2
   ATP + NH3 + Undecaprenyl-diphospho-N-acetylmuramoyl--N-acetylglucosamine-L-ala-D-glu-meso-2-6-diaminopimeloyl-D-ala-D-ala -> ADP + Phosphate + H+ + Undecaprenyl-diphospho-N-acetylmuramoyl-(N-acetylglucosamine)-L-alanyl-D-glutaminyl-meso-2,6-diaminopimeloyl-D-alanyl-D-alanine  (cytosol)
   Genes: MGYG000313469_32_5758_7824